# Arabinogalactan biosynthesis - Mycobacterium - Microbacterium sp. CGR1
KEGG pathway mim00572
Organism: Microbacterium sp. CGR1 (Prokaryotes > Bacteria > Actinomycetota > Microbacterium)
Derived from the reference map by orthology, which does not show that the pathway is active here.
Class: Metabolism > Glycan biosynthesis and metabolism

Galactofuranan biosynthesis, decaprenyl phosphate + UDP-GlcNAc (+ dTDP-Rha/UDP-Galf) => GL-5 (module M00888, partly present)
1) Decaprenol phosphate + UDP-N-acetyl-D-glucosamine => GlcNAc-pyrophosphoryldecaprenol. UDP-N-acetyl-D-glucosamine + Decaprenol phosphate <=> UMP + GlcNAc-pyrophosphoryldecaprenol (R12075, EC 2.7.8.35). Catalysed by UDP-GlcNAc:undecaprenyl-phosphate/decaprenyl-phosphate GlcNAc-1-phosphate transferase: AKG07_02165.
2) GlcNAc-pyrophosphoryldecaprenol + dTDP-L-rhamnose => Rhamnosyl-N-acetyl-glucosaminyl-decaprenyl diphosphate. dTDP-L-rhamnose + GlcNAc-pyrophosphoryldecaprenol <=> dTDP + Rhamnosyl-N-acetyl-glucosaminyl-decaprenyl diphosphate (R12077, EC 2.4.1.289). Catalysed by N-acetylglucosaminyl-diphospho-decaprenol L-rhamnosyltransferase: AKG07_09565.
3) Rhamnosyl-N-acetyl-glucosaminyl-decaprenyl diphosphate + UDP-alpha-D-galactofuranose => Glycolipid 3. UDP-alpha-D-galactofuranose + Rhamnosyl-N-acetyl-glucosaminyl-decaprenyl diphosphate <=> UDP + Glycolipid 3 (R12078, EC 2.4.1.287). Catalysed by rhamnopyranosyl-N-acetylglucosaminyl-diphospho-decaprenol beta-1,3/1,4-galactofuranosyltransferase: AKG07_01505.
4) Glycolipid 3 => Glycolipid 4. UDP-alpha-D-galactofuranose + Glycolipid 3 <=> UDP + Glycolipid 4 (R12079, EC 2.4.1.287). Catalysed by rhamnopyranosyl-N-acetylglucosaminyl-diphospho-decaprenol beta-1,3/1,4-galactofuranosyltransferase: AKG07_01505.
5) Glycolipid 4 => Glycolipid 5. Reaction R12080. No gene is listed for this step.
